One subsystem of 1359162.3 (emmamglass/Bacterial_Pathogens_GENRE_Database), a genome-scale metabolic model of Anaplasma phagocytophilum str. Webster: 9 reactions and 8 genes.
The model file names no subsystems; reactions are grouped by the subsystem or pathway that their identifiers have in BiGG, VMH, KEGG or MetaCyc, so a group may be only a fragment of its pathway.
Gene identifiers with a prefix, such as aph:APH_0993, appear to be sequence matches in KEGG and can belong to other species.

- Toxopyrimidine + ATP ⇌ ADP + H+ + 4-Amino-5-phosphomethyl-2-methylpyrimidine in the cytosol. Hydroxymethylpyrimidine Kinase (Phosphorylating) (EC 2.7.1.49), encoded by aph:APH_0993.
- 4-Amino-5-phosphomethyl-2-methylpyrimidine + ATP ⇌ 4-Amino-2-methyl-5-diphosphomethylpyrimidine + ADP in the cytosol. Hydroxymethylpyrimidine Phosphokinase (EC 2.7.4.7), encoded by aph:APH_0993.
- 4-Methyl-5--2-phosphoethyl-thiazole + H+ + 4-Amino-2-methyl-5-diphosphomethylpyrimidine ⇌ Thiamine phosphate + PPi in the cytosol. Tmp-Ppase (EC 2.5.1.3), encoded by apy:YYU_04385.
- H2O + Thiamine phosphate → Thiamin + Phosphate + H+ in the cytosol. Rxnqt-4191.D (EC 3.1.3.-, 3.1.3.100, 3.1.3.2), encoded by psuu:Psuf_007680.
- H2O + TPP ⇌ Phosphate + H+ + Thiamine phosphate in the cytosol. Thiamin Diphosphate Phosphohydrolase (EC 3.6.1.15), encoded by psuu:Psuf_007680.
- ATP + Thiamine phosphate → ADP + TPP in the cytosol. ATP:thiamin-phosphate phosphotransferase (EC 2.7.4.16), encoded by apd:YYY_03455 or dvn:HQ394_00345.
- Toxopyrimidine → AIR in the cytosol. rxn02485, encoded by aph:APH_0600.
- Glycine → Iminoglycine + 2 H+ in the cytosol. glycine oxidase (EC 1.4.3.19), encoded by aph:APH_0325.
- 4-Methyl-5--2-hydroxyethyl-thiazole + ATP ⇌ ADP + H+ + 4-Methyl-5--2-phosphoethyl-thiazole in the cytosol. Hydroxyethylthiazole Kinase (EC 2.7.1.50), encoded by wei:EQG49_13530.

Subsystem: Thiamine metabolism